Path2Models BMID000000141196: Arachidonic acid metabolism
Organism: Frankia sp. (strain CcI3)
2 reactions and 1 gene.
The model assigns no subsystems; reactions are grouped by the KEGG pathway of their KEGG reaction, so a group may be only a fragment of its pathway. Arrows are two-way because the pipeline did not curate directions.

- 15(S)-HPETE(1-) + 2 glutathione <=> glutathione disulfide(2-) + H2O + 15(S)-HETE(1-) in the intracellular. Glutathione: 15-HPETE oxidoreductase (EC 1.11.1.9), encoded by Francci3_1059. KEGG R07035.
- 2 glutathione + 5(S)-HPTE <=> glutathione disulfide(2-) + H2O + 5-hydroxy-6E,8Z,11Z,14Z-icosatetraenoate in the intracellular. Glutathione: 5-HPETE oxidoreductase (EC 1.11.1.9), encoded by Francci3_1059. KEGG R07034.